tarmodel2 (hongzhonglu/AlphaGEM): Transport [erm, mm]
Organism: an organism or community that the file does not name
30 reactions.

1. phosphatidate (1-16:0, 2-16:1) transport, ER membrane-mitochondrial membrane (r_3759)
   phosphatidate (1-16:0, 2-16:1) [erm] <-> phosphatidate (1-16:0, 2-16:1) [mitochondrial membrane]

2. phosphatidate (1-16:1, 2-16:1) transport, ER membrane-mitochondrial membrane (r_3760)
   phosphatidate (1-16:1, 2-16:1) [erm] <-> phosphatidate (1-16:1, 2-16:1) [mitochondrial membrane]

3. phosphatidate (1-18:0, 2-16:1) transport, ER membrane-mitochondrial membrane (r_3761)
   phosphatidate (1-18:0, 2-16:1) [erm] <-> phosphatidate (1-18:0, 2-16:1) [mitochondrial membrane]

4. phosphatidate (1-18:1, 2-16:1) transport, ER membrane-mitochondrial membrane (r_3762)
   phosphatidate (1-18:1, 2-16:1) [erm] <-> phosphatidate (1-18:1, 2-16:1) [mitochondrial membrane]

5. phosphatidate (1-16:0, 2-18:1) transport, ER membrane-mitochondrial membrane (r_3763)
   phosphatidate (1-16:0, 2-18:1) [erm] <-> phosphatidate (1-16:0, 2-18:1) [mitochondrial membrane]

6. phosphatidate (1-16:1, 2-18:1) transport, ER membrane-mitochondrial membrane (r_3764)
   phosphatidate (1-16:1, 2-18:1) [erm] <-> phosphatidate (1-16:1, 2-18:1) [mitochondrial membrane]

7. phosphatidyl-L-serine (1-16:0, 2-16:1) transport, ER membrane-mitochondrial membrane (r_3765)
   phosphatidyl-L-serine (1-16:0, 2-16:1) [erm] <-> phosphatidyl-L-serine (1-16:0, 2-16:1) [mitochondrial membrane]

8. phosphatidyl-L-serine (1-16:1, 2-16:1) transport, ER membrane-mitochondrial membrane (r_3766)
   phosphatidyl-L-serine (1-16:1, 2-16:1) [erm] <-> phosphatidyl-L-serine (1-16:1, 2-16:1) [mitochondrial membrane]

9. phosphatidyl-L-serine (1-18:0, 2-16:1) transport, ER membrane-mitochondrial membrane (r_3767)
   phosphatidyl-L-serine (1-18:0, 2-16:1) [erm] <-> phosphatidyl-L-serine (1-18:0, 2-16:1) [mitochondrial membrane]

10. phosphatidyl-L-serine (1-18:1, 2-16:1) transport, ER membrane-mitochondrial membrane (r_3768)
   phosphatidyl-L-serine (1-18:1, 2-16:1) [erm] <-> phosphatidyl-L-serine (1-18:1, 2-16:1) [mitochondrial membrane]

11. phosphatidyl-L-serine (1-16:0, 2-18:1) transport, ER membrane-mitochondrial membrane (r_3769)
   phosphatidyl-L-serine (1-16:0, 2-18:1) [erm] <-> phosphatidyl-L-serine (1-16:0, 2-18:1) [mitochondrial membrane]

12. phosphatidyl-L-serine (1-16:1, 2-18:1) transport, ER membrane-mitochondrial membrane (r_3770)
   phosphatidyl-L-serine (1-16:1, 2-18:1) [erm] <-> phosphatidyl-L-serine (1-16:1, 2-18:1) [mitochondrial membrane]

13. phosphatidyl-L-serine (1-18:0, 2-18:1) transport, ER membrane-mitochondrial membrane (r_3771)
   phosphatidyl-L-serine (1-18:0, 2-18:1) [erm] <-> phosphatidyl-L-serine (1-18:0, 2-18:1) [mitochondrial membrane]

14. phosphatidyl-L-serine (1-18:1, 2-18:1) transport, ER membrane-mitochondrial membrane (r_3772)
   phosphatidyl-L-serine (1-18:1, 2-18:1) [erm] <-> phosphatidyl-L-serine (1-18:1, 2-18:1) [mitochondrial membrane]

15. phosphatidylethanolamine (1-16:0, 2-16:1) transport, mitochondrial membrane-ER membrane (r_3773)
   phosphatidylethanolamine (1-16:0, 2-16:1) [mitochondrial membrane] <-> phosphatidylethanolamine (1-16:0, 2-16:1) [erm]

16. phosphatidylethanolamine (1-16:1, 2-16:1) transport, mitochondrial membrane-ER membrane (r_3774)
   phosphatidylethanolamine (1-16:1, 2-16:1) [mitochondrial membrane] <-> phosphatidylethanolamine (1-16:1, 2-16:1) [erm]

17. phosphatidylethanolamine (1-18:0, 2-16:1) transport, mitochondrial membrane-ER membrane (r_3775)
   phosphatidylethanolamine (1-18:0, 2-16:1) [mitochondrial membrane] <-> phosphatidylethanolamine (1-18:0, 2-16:1) [erm]

18. phosphatidylethanolamine (1-18:1, 2-16:1) transport, mitochondrial membrane-ER membrane (r_3776)
   phosphatidylethanolamine (1-18:1, 2-16:1) [mitochondrial membrane] <-> phosphatidylethanolamine (1-18:1, 2-16:1) [erm]

19. phosphatidylethanolamine (1-16:0, 2-18:1) transport, mitochondrial membrane-ER membrane (r_3777)
   phosphatidylethanolamine (1-16:0, 2-18:1) [mitochondrial membrane] <-> phosphatidylethanolamine (1-16:0, 2-18:1) [erm]

20. phosphatidylethanolamine (1-16:1, 2-18:1) transport, mitochondrial membrane-ER membrane (r_3778)
   phosphatidylethanolamine (1-16:1, 2-18:1) [mitochondrial membrane] <-> phosphatidylethanolamine (1-16:1, 2-18:1) [erm]

21. phosphatidylethanolamine (1-18:0, 2-18:1) transport, mitochondrial membrane-ER membrane (r_3779)
   phosphatidylethanolamine (1-18:0, 2-18:1) [mitochondrial membrane] <-> phosphatidylethanolamine (1-18:0, 2-18:1) [erm]

22. phosphatidylethanolamine (1-18:1, 2-18:1) transport, mitochondrial membrane-ER membrane (r_3780)
   phosphatidylethanolamine (1-18:1, 2-18:1) [mitochondrial membrane] <-> phosphatidylethanolamine (1-18:1, 2-18:1) [erm]

23. phosphatidylcholine (1-16:0, 2-16:1) transport, ER membrane-mitochondrial membrane (r_3781)
   phosphatidylcholine (1-16:0, 2-16:1) [erm] <-> phosphatidylcholine (1-16:0, 2-16:1) [mitochondrial membrane]

24. phosphatidylcholine (1-16:1, 2-16:1) transport, ER membrane-mitochondrial membrane (r_3782)
   phosphatidylcholine (1-16:1, 2-16:1) [erm] <-> phosphatidylcholine (1-16:1, 2-16:1) [mitochondrial membrane]

25. phosphatidylcholine (1-18:0, 2-16:1) transport, ER membrane-mitochondrial membrane (r_3783)
   phosphatidylcholine (1-18:0, 2-16:1) [erm] <-> phosphatidylcholine (1-18:0, 2-16:1) [mitochondrial membrane]

26. phosphatidylcholine (1-18:1, 2-16:1) transport, ER membrane-mitochondrial membrane (r_3784)
   phosphatidylcholine (1-18:1, 2-16:1) [erm] <-> phosphatidylcholine (1-18:1, 2-16:1) [mitochondrial membrane]

27. phosphatidylcholine (1-16:0, 2-18:1) transport, ER membrane-mitochondrial membrane (r_3785)
   phosphatidylcholine (1-16:0, 2-18:1) [erm] <-> phosphatidylcholine (1-16:0, 2-18:1) [mitochondrial membrane]

28. phosphatidylcholine (1-16:1, 2-18:1) transport, ER membrane-mitochondrial membrane (r_3786)
   phosphatidylcholine (1-16:1, 2-18:1) [erm] <-> phosphatidylcholine (1-16:1, 2-18:1) [mitochondrial membrane]

29. phosphatidylcholine (1-18:0, 2-18:1) transport, ER membrane-mitochondrial membrane (r_3787)
   phosphatidylcholine (1-18:0, 2-18:1) [erm] <-> phosphatidylcholine (1-18:0, 2-18:1) [mitochondrial membrane]

30. phosphatidylcholine (1-18:1, 2-18:1) transport, ER membrane-mitochondrial membrane (r_3788)
   phosphatidylcholine (1-18:1, 2-18:1) [erm] <-> phosphatidylcholine (1-18:1, 2-18:1) [mitochondrial membrane]